1127122.3 (emmamglass/PATHGENN): Thiamine metabolism
Organism: Helicobacter pylori XZ274
11 reactions and 10 genes.
The model file names no subsystems; reactions are grouped by the subsystem or pathway that their identifiers have in BiGG, VMH, KEGG or MetaCyc, so a group may be only a fragment of its pathway.
Gene identifiers with a prefix, such as hey:MWE_1495, appear to be sequence matches in KEGG and can belong to other species.

reaction | equation | compartment | EC | gene rule | PMID
rxn32104_c: Thiamin Hydrolase | Toxopyrimidine + 4-Methyl-5--2-hydroxyethyl-thiazole → H2O + Thiamin | cytosol | 3.5.99.2 | hey:MWE_1495 | -
rxn32226_c: Thiamine Pyrophosphokinase | Thiamin + ATP ⇌ TPP + AMP + H+ | cytosol | 2.7.6.2 | hpyl:HPOK310_1180 or hhp:HPSH112_06465 | -
rxn31790_c: Thiamin Diphosphate Phosphohydrolase | H2O + TPP ⇌ Phosphate + H+ + Thiamine phosphate | cytosol | 3.6.1.15 | fse:DI487_15200 or psuu:Psuf_007680 | -
rxn33098_c: Rxnqt-4191.D | Thiamine phosphate + H2O → Phosphate + H+ + Thiamin | cytosol | 3.1.3.-, 3.1.3.100, 3.1.3.2 | fse:DI487_15200 or psuu:Psuf_007680 | -
rxn01539_c: Thiamin Monophosphate Phosphohydrolase | Phosphate + H+ + Thiamin → H2O + Thiamine phosphate | cytosol | 3.1.3.-, 3.1.3.100, 3.1.3.2 | - | -
rxn38718_c: ATP:thiamin-phosphate phosphotransferase | ATP + Thiamine phosphate → ADP + TPP | cytosol | 2.7.4.16 | vdn:NCTC11831_00854 | -
rxn29006_c: Tmp-Ppase | 4-Methyl-5--2-phosphoethyl-thiazole + 4-Amino-2-methyl-5-diphosphomethylpyrimidine + H+ ⇌ PPi + Thiamine phosphate | cytosol | 2.5.1.3 | heq:HPF32_0810 | -
rxn28046_c: Hydroxymethylpyrimidine Kinase (Phosphorylating) | ATP + Toxopyrimidine ⇌ ADP + H+ + 4-Amino-5-phosphomethyl-2-methylpyrimidine | cytosol | 2.7.1.49 | hey:MWE_0594 | -
rxn28109_c: Hydroxymethylpyrimidine Phosphokinase | 4-Amino-5-phosphomethyl-2-methylpyrimidine + ATP ⇌ ADP + 4-Amino-2-methyl-5-diphosphomethylpyrimidine | cytosol | 2.7.4.7 | hey:MWE_0594 | -
rxn31983_c: Hydroxyethylthiazole Kinase | ATP + 4-Methyl-5--2-hydroxyethyl-thiazole ⇌ ADP + H+ + 4-Methyl-5--2-phosphoethyl-thiazole | cytosol | 2.7.1.50 | hey:MWE_0593 | -
rxn27845_c: 1-Deoxy-D-Xylulose-5-Phosphate Synthase | Pyruvate + H+ + Glyceraldehyde3-phosphate → CO2 + 1-deoxy-D-xylulose5-phosphate | cytosol | 2.2.1.7 | hey:MWE_0428 | -

Genes: hpyl:HPOK310_1180, hhp:HPSH112_06465, hey:MWE_1495, fse:DI487_15200, psuu:Psuf_007680, vdn:NCTC11831_00854, heq:HPF32_0810, hey:MWE_0594, hey:MWE_0593, hey:MWE_0428